One subsystem of 28035.9 (emmamglass/PATHGENN), a genome-scale metabolic model of Staphylococcus lugdunensis: 4 reactions and 15 genes.
The model file names no subsystems; reactions are grouped by the subsystem or pathway that their identifiers have in BiGG, VMH, KEGG or MetaCyc, so a group may be only a fragment of its pathway.
Identifiers like slg:SLGD_00285 are KEGG genes, often of other species, which seem to stand in for this genome's matching genes.

1. rxn07486, EC 2.7.1.69
   L-Ascorbate + Protein N-pros-phosphohistidine <=> L-Ascorbate 6-phosphate + Protein histidine  (cytosol)
   Genes: slg:SLGD_00285 or bli:BL01774 or pih:UB51_09680 or vpn:A21D_03954 or slg:SLGD_00287 or slg:SLGD_01529 or slg:SLGD_01527 or slg:SLGD_00286 or slg:SLGD_01528

2. L-ascorbate 6-phosphate lactonase, EC 3.1.1.-
   H2O + L-Ascorbate 6-phosphate <=> 3-keto-L-gulonate-6-phosphate  (cytosol)
   Genes: slg:SLGD_01534 or pchi:PC41400_10985

3. D-Glucuronolactone:NAD+ oxidoreductase, EC 1.2.1.3
   Glucurone + 2 H2O + NAD <=> D-Glucarate + NADH + 3 H+  (cytosol)
   Genes: slg:SLGD_01007 or slg:SLGD_00479 or slg:SLGD_00902

4. L-Gulono-1,4-lactone lactonohydrolase, EC 3.1.1.17, 3.1.1.25
   L-Gulonolactone + H2O <=> Gulonate + H+  (cytosol)
   Genes: emx:FKV68_30950

Subsystem: Ascorbate and aldarate metabolism